simpleRev_recon3 (sysbiolux/ISB705MetabolicNetworkModeling): Fatty acid synthesis (part 2 of 2)
Organism: Homo sapiens
239 reactions and 61 genes.

- ATP + CoA + 9Z-Heptadecenoic Acid => AMP + Diphosphate + 9Z-Heptadecenoyl Coenzyme A in the cytosol. Long-Chain-Fatty-Acid Coenzyme A Ligase (EC 6.2.1.3), encoded by ACSL4 or ACSBG1 or ACSL3 or ACSBG2 or SLC27A2 or ACSL1 or ACSL6 or ACSL5.
- ATP + CoA + 13Z-Octadecenoic Acid => AMP + Diphosphate + 13Z-Octadecenoyl Coenzyme A in the cytosol. Long-Chain-Fatty-Acid Coenzyme A Ligase (EC 6.2.1.3), encoded by ACSL4 or ACSBG1 or ACSL3 or ACSBG2 or SLC27A2 or ACSL1 or ACSL6 or ACSL5.
- ATP + CoA + Vaccenic Acid => AMP + Diphosphate + 11Z-Octadecenoyl Coenzyme A in the cytosol. Long-Chain-Fatty-Acid Coenzyme A Ligase (EC 6.2.1.3), encoded by ACSL4 or ACSBG1 or ACSL3 or ACSBG2 or SLC27A2 or ACSL1 or ACSL6 or ACSL5.
- ATP + CoA + (9E)-Octadecenoic Acid => AMP + Diphosphate + 9E-Octadecenoic Acid in the cytosol. Long-Chain-Fatty-Acid Coenzyme A Ligase (EC 6.2.1.3), encoded by ACSL4 or ACSBG1 or ACSL3 or ACSBG2 or SLC27A2 or ACSL1 or ACSL6 or ACSL5.
- ATP + CoA + 7Z-Octadecenoic Acid => AMP + Diphosphate + 13Z-Octadecenoyl Coenzyme A in the cytosol. Long-Chain-Fatty-Acid Coenzyme A Ligase (EC 6.2.1.3), encoded by ACSL4 or ACSBG1 or ACSL3 or ACSBG2 or SLC27A2 or ACSL1 or ACSL6 or ACSL5.
- ATP + CoA + Nonadecanoic Acid => AMP + Diphosphate + Nonadecanoyl Coenzyme A in the cytosol. Long-Chain-Fatty-Acid Coenzyme A Ligase (EC 6.2.1.3), encoded by ACSL4 or ACSBG1 or ACSL3 or ACSBG2 or SLC27A2 or ACSL1 or ACSL6 or ACSL5.
- H+ + Malonyl Coenzyme A + Nonadecanoyl Coenzyme A => CO2 + CoA + 3-Oxoheneicosanoyl Coenzyme A in the cytosol. Very-Long-Chain 3-Oxoacyl Coenzyme A Synthase (EC 2.3.1.199), encoded by ELOVL5 or ELOVL1 or ELOVL4 or ELOVL3 or ELOVL7 or ELOVL6 or ELOVL2. PMID 10479480.
- H+ + NADPH + 3-Oxoheneicosanoyl Coenzyme A => NADP+ + 3-Hydroxyheneicosanoyl Coenzyme A in the cytosol. Very-Long-Chain 3-Oxoacyl Coenzyme A Reductase (EC 1.1.1.330), encoded by HSD17B12. PMID 10479480.
- 3-Hydroxyheneicosanoyl Coenzyme A => H2O + (2E)-Heneicosenoyl Coenzyme A in the cytosol. Very-Long-Chain (3R)-3-Hydroxyacyl Coenzyme A Dehydratase (EC 4.2.1.134), encoded by HACD3 or HIGD2A or HACD1 or HACD4 or HACD2. PMID 10479480.
- H+ + NADPH + (2E)-Heneicosenoyl Coenzyme A => NADP+ + Heneicosanoyl Coenzyme A in the cytosol. Very-Long-Chain Enoyl Coenzyme A Reductase (EC 1.3.1.93), encoded by TECR or TECRL. PMID 10479480.
- H+ + Malonyl Coenzyme A + Heneicosanoyl Coenzyme A => CO2 + CoA + 3-Oxotricosanoyl Coenzyme A in the cytosol. Very-Long-Chain 3-Oxoacyl Coenzyme A Synthase (EC 2.3.1.199), encoded by ELOVL5 or ELOVL1 or ELOVL4 or ELOVL3 or ELOVL7 or ELOVL6 or ELOVL2. PMID 10479480.
- H+ + NADPH + 3-Oxotricosanoyl Coenzyme A => NADP+ + 3-Hydroxytricosanoyl Coenzyme A in the cytosol. Very-Long-Chain 3-Oxoacyl Coenzyme A Reductase (EC 1.1.1.330), encoded by HSD17B12. PMID 10479480.
- 3-Hydroxytricosanoyl Coenzyme A => H2O + (2E)-Tricosenoyl Coenzyme A in the cytosol. Very-Long-Chain (3R)-3-Hydroxyacyl Coenzyme A Dehydratase (EC 4.2.1.134), encoded by HACD3 or HIGD2A or HACD1 or HACD4 or HACD2. PMID 10479480.
- H+ + NADPH + (2E)-Tricosenoyl Coenzyme A => NADP+ + Tricosanoyl Coenzyme A in the cytosol. Very-Long-Chain Enoyl Coenzyme A Reductase (EC 1.3.1.93), encoded by TECR. PMID 10479480.
- ATP + CoA + 13Z-Eicosenoic Acid => AMP + Diphosphate + 13Z-Eicosenoyl Coenzyme A in the cytosol. Long-Chain-Fatty-Acid Coenzyme A Ligase (EC 6.2.1.3), encoded by ACSL4 or ACSBG1 or ACSL3 or ACSBG2 or SLC27A2 or ACSL1 or ACSL6 or ACSL5.
- ATP + CoA + 9Z-Eicosenoic Acid => AMP + Diphosphate + 9Z-Eicosenoyl Coenzyme A in the cytosol. Long-Chain-Fatty-Acid Coenzyme A Ligase (EC 6.2.1.3), encoded by ACSL4 or ACSBG1 or ACSL3 or ACSBG2 or SLC27A2 or ACSL1 or ACSL6 or ACSL5.
- ATP + CoA + 8Z,11Z-Eicosadienoic Acid => AMP + Diphosphate + 8Z,11Z-Eicosadienoyl Coenzyme A in the cytosol. Long-Chain-Fatty-Acid Coenzyme A Ligase (EC 6.2.1.3), encoded by ACSL4 or ACSBG1 or ACSL3 or ACSBG2 or SLC27A2 or ACSL1 or ACSL6 or ACSL5.
- ATP + CoA + 5Z,8Z,11Z-Eicosatrienoic Acid => H+ + AMP + Diphosphate + 5Z,8Z,11Z-Eicosatrienoyl Coenzyme A in the cytosol. Long-Chain-Fatty-Acid Coenzyme A Ligase (EC 6.2.1.3), encoded by ACSL4 or ACSBG1 or ACSL3 or ACSBG2 or SLC27A2 or ACSL1 or ACSL6 or ACSL5.
- ATP + CoA + Heneicosanoic Acid => AMP + Diphosphate + Heneicosanoyl Coenzyme A in the cytosol. Long-Chain-Fatty-Acid Coenzyme A Ligase (EC 6.2.1.3), encoded by ACSL4 or ACSBG1 or ACSL3 or ACSBG2 or SLC27A2 or ACSL1 or ACSL6 or ACSL5.
- ATP + CoA + 11Z-Docosenoic Acid => AMP + Diphosphate + 11Z-Docosenoyl Coenzyme A in the cytosol. Long-Chain-Fatty-Acid Coenzyme A Ligase (EC 6.2.1.3), encoded by ACSL4 or ACSBG1 or ACSL3 or ACSBG2 or SLC27A2 or ACSL1 or ACSL6 or ACSL5.
- ATP + CoA + Tricosanoic Acid => AMP + Diphosphate + Tricosanoyl Coenzyme A in the cytosol. Long-Chain-Fatty-Acid Coenzyme A Ligase (EC 6.2.1.3), encoded by ACSL4 or ACSBG1 or ACSL3 or ACSBG2 or SLC27A2 or ACSL1 or ACSL6 or ACSL5.
- ATP + CoA + 17Z-Hexacosenoic Acid => AMP + Diphosphate + 17Z-Hexacosenoyl Coenzyme A in the cytosol. Long-Chain-Fatty-Acid Coenzyme A Ligase (EC 6.2.1.3), encoded by ACSL4 or ACSBG1 or ACSL3 or ACSBG2 or SLC27A2 or ACSL1 or ACSL6 or ACSL5.
- ATP + CoA + 11Z,14Z,17Z-Eicosatrienoic Acid => AMP + Diphosphate + 11Z,14Z,17Z-Eicosatrienoyl Coenzyme A in the cytosol. Long-Chain-Fatty-Acid Coenzyme A Ligase (EC 6.2.1.3), encoded by ACSL4 or ACSBG1 or ACSL3 or ACSBG2 or SLC27A2 or ACSL1 or ACSL6 or ACSL5.
- H+ + Malonyl Coenzyme A + 11Z,14Z,17Z-Eicosatrienoyl Coenzyme A => CO2 + CoA + 3-Oxo-Docosa-13,16,19-All-Cis-Trienoyl Coenzyme A in the cytosol. Very-Long-Chain 3-Oxoacyl Coenzyme A Synthase (EC 2.3.1.199), encoded by ELOVL5 or ELOVL1 or ELOVL4 or ELOVL3 or ELOVL7 or ELOVL6 or ELOVL2. PMID 10970790.
- H+ + NADPH + 3-Oxo-Docosa-13,16,19-All-Cis-Trienoyl Coenzyme A => NADP+ + 3(S)-Hydroxy-Docosa-13,16,19-All-Cis-Trienoyl Coenzyme A in the cytosol. Very-Long-Chain 3-Oxoacyl Coenzyme A Reductase (EC 1.1.1.330), encoded by HSD17B12. PMID 10970790.
- 3(S)-Hydroxy-Docosa-13,16,19-All-Cis-Trienoyl Coenzyme A => H2O + Trans,Cis,Cis,Cis-2,13,16,19-Docosatetraenoyl Coenzyme A in the cytosol. Very-Long-Chain (3R)-3-Hydroxyacyl Coenzyme A Dehydratase (EC 4.2.1.134), encoded by HACD3 or HIGD2A or HACD1 or HACD4 or HACD2. PMID 10970790.
- H+ + NADPH + Trans,Cis,Cis,Cis-2,13,16,19-Docosatetraenoyl Coenzyme A => NADP+ + 13Z,16Z,19Z-Docosatrienoyl Coenzyme A in the cytosol. Very-Long-Chain Enoyl Coenzyme A Reductase (EC 1.3.1.93), encoded by TECR or TECRL. PMID 10970790.
- ATP + CoA + 13Z,16Z,19Z-Docosatrienoic Acid => AMP + Diphosphate + 13Z,16Z,19Z-Docosatrienoyl Coenzyme A in the cytosol. Long-Chain-Fatty-Acid Coenzyme A Ligase (EC 6.2.1.3), encoded by ACSL4 or ACSBG1 or ACSL3 or ACSBG2 or SLC27A2 or ACSL1 or ACSL6 or ACSL5.
- ATP + CoA + 10Z,13Z,16Z,19Z-Docosatetraenoic Acid => AMP + Diphosphate + 10Z,13Z,16Z,19Z-Docosatetraenoyl Coenzyme A in the cytosol. Long-Chain-Fatty-Acid Coenzyme A Ligase (EC 6.2.1.3), encoded by ACSL4 or ACSBG1 or ACSL3 or ACSBG2 or SLC27A2 or ACSL1 or ACSL6 or ACSL5.
- ATP + CoA + 12Z,15Z,18Z,21Z-Tetracosatetraenoic Acid => AMP + Diphosphate + 12Z,15Z,18Z,21Z-Tetracosatetraenoyl Coenzyme A in the cytosol. Long-Chain-Fatty-Acid Coenzyme A Ligase (EC 6.2.1.3), encoded by ACSL4 or ACSBG1 or ACSL3 or ACSBG2 or SLC27A2 or ACSL1 or ACSL6 or ACSL5.
- ATP + CoA + 11Z,14Z-Eicosadienoic Acid => AMP + Diphosphate + (11Z,14Z)-Icosadienoyl Coenzyme A in the cytosol. Long-Chain-Fatty-Acid Coenzyme A Ligase (EC 6.2.1.3), encoded by ACSL4 or ACSBG1 or ACSL3 or ACSBG2 or SLC27A2 or ACSL1 or ACSL6 or ACSL5.
- H+ + Malonyl Coenzyme A + (11Z,14Z)-Icosadienoyl Coenzyme A => CO2 + CoA + 3-Oxodocasa-Cis,Cis-13,16-Dienoyl Coenzyme A in the cytosol. Very-Long-Chain 3-Oxoacyl Coenzyme A Synthase (EC 2.3.1.199), encoded by ELOVL5 or ELOVL1 or ELOVL4 or ELOVL3 or ELOVL7 or ELOVL6 or ELOVL2. PMID 10970790.
- H+ + NADPH + 3-Oxodocasa-Cis,Cis-13,16-Dienoyl Coenzyme A => NADP+ + (3S)-Hydroxy-Docasa-Cis,Cis-13,16-Dienoyl Coenzyme A in the cytosol. Very-Long-Chain 3-Oxoacyl Coenzyme A Reductase (EC 1.1.1.330), encoded by HSD17B12. PMID 10970790.
- (3S)-Hydroxy-Docasa-Cis,Cis-13,16-Dienoyl Coenzyme A => H2O + Trans,Cis,Cis-2,13,16-Docasatrienoyl Coenzyme A in the cytosol. Very-Long-Chain (3R)-3-Hydroxyacyl Coenzyme A Dehydratase (EC 4.2.1.134), encoded by HACD3 or HIGD2A or HACD1 or HACD4 or HACD2. PMID 10970790.
- H+ + NADPH + Trans,Cis,Cis-2,13,16-Docasatrienoyl Coenzyme A => NADP+ + 13Z,16Z-Docosadienoyl Coenzyme A in the cytosol. Very-Long-Chain Enoyl Coenzyme A Reductase (EC 1.3.1.93), encoded by TECR or TECRL. PMID 10970790.
- ATP + CoA + 13Z,16Z-Docosadienoic Acid => AMP + Diphosphate + 13Z,16Z-Docosadienoyl Coenzyme A in the cytosol. Long-Chain-Fatty-Acid Coenzyme A Ligase (EC 6.2.1.3), encoded by ACSL4 or ACSBG1 or ACSL3 or ACSBG2 or SLC27A2 or ACSL1 or ACSL6 or ACSL5.
- ATP + CoA + 10Z,13Z,16Z-Docosatriynoic Acid => AMP + Diphosphate + 10Z,13Z,16Z-Docosatrienoyl Coenzyme A in the cytosol. Long-Chain-Fatty-Acid Coenzyme A Ligase (EC 6.2.1.3), encoded by ACSL4 or ACSBG1 or ACSL3 or ACSBG2 or SLC27A2 or ACSL1 or ACSL6 or ACSL5.
- H+ + Heptadecanoyl Coenzyme A + Malonyl Coenzyme A => CO2 + CoA + 3-Oxononadecanoyl Coenzyme A in the cytosol. Very-Long-Chain 3-Oxoacyl Coenzyme A Synthase (EC 2.3.1.199), encoded by ELOVL5 or ELOVL1 or ELOVL4 or ELOVL3 or ELOVL7 or ELOVL6 or ELOVL2. PMID 10479480.
- H+ + NADPH + 3-Oxononadecanoyl Coenzyme A => NADP+ + 3-Hydroxynonadecanoyl Coenzyme A in the cytosol. Very-Long-Chain 3-Oxoacyl Coenzyme A Reductase (EC 1.1.1.330), encoded by HSD17B12. PMID 10479480.
- 3-Hydroxynonadecanoyl Coenzyme A => H2O + (2E)-Nonadecenoyl Coenzyme A in the cytosol. Very-Long-Chain (3R)-3-Hydroxyacyl Coenzyme A Dehydratase (EC 4.2.1.134), encoded by HACD3 or HIGD2A or HACD1 or HACD4 or HACD2. PMID 10479480.
- H+ + NADPH + (2E)-Nonadecenoyl Coenzyme A => NADP+ + Nonadecanoyl Coenzyme A in the cytosol. Very-Long-Chain Enoyl Coenzyme A Reductase (EC 1.3.1.93), encoded by TECR or TECRL. PMID 10479480.
- Oxygen + H+ + NADPH + Heptadecanoyl Coenzyme A => 2 H2O + NADP+ + 10Z-Heptadecenoyl Coenzyme A in the cytosol. Stearoyl Coenzyme A 9-Desaturase (EC 1.14.19.1), encoded by SCD or SCD5.
- Oxygen + H+ + NADPH + Heptadecanoyl Coenzyme A => 2 H2O + NADP+ + 9Z-Heptadecenoyl Coenzyme A in the cytosol. Stearoyl Coenzyme A 9-Desaturase (EC 1.14.19.1), encoded by SCD or SCD5.
- Oxygen + H+ + NADPH + Linoleic Coenzyme A => 2 H2O + NADP+ + Gamma-Linolenoyl Coenzyme A in the cytosol. Linoleoyl Coenzyme A, Ferrocytochrome B5:Oxygen Oxidoreductase (6, 7 Cis-Dehydrogenating) (EC 1.14.19.3), encoded by FADS2 or FADS1 or FADS3.
- H+ + NADPH + 3-Oxo-Dihomo-Gama-Linolenoyl Coenzyme A => NADP+ + 3(S)-Hydroxy-Dihomo-Gama-Linolenoyl Coenzyme A in the cytosol. HMR 2374 (EC 2.3.1.85), no gene assigned.
- 3(S)-Hydroxy-Dihomo-Gama-Linolenoyl Coenzyme A => H2O + Trans-2-Cis,Cis,Cis-8,11,14-Eicosatetraenoyl Coenzyme A in the cytosol. HMR 2376 (EC 2.3.1.85), no gene assigned.
- H+ + NADPH + 2E,7Z,10Z,13Z,16Z-Docosapentaenoyl Coenzyme A => NADP+ + Adrenoyl Coenzyme A in the cytosol. HMR 2391 (EC 2.3.1.85), no gene assigned.
- Oxygen + H+ + NADPH + (9Z,12Z,15Z,18Z)-Tetracosatetraenoyl Coenzyme A => 2 H2O + NADP+ + Tetracosa-6,9,12,15,18-All-Cis-Pentaenoyl Coenzyme A in the cytosol. HMR 2403 (EC 2.3.1.85), no gene assigned.
- Oxygen + H+ + NADPH + Alpha-Linolenoyl Coenzyme A => 2 H2O + NADP+ + Stearidonoyl Coenzyme A in the cytosol. HMR 2472 (EC 1.14.19.-), encoded by FADS2 or FADS1 or FADS3.
- H+ + Alpha-Linolenoyl Coenzyme A + Malonyl Coenzyme A => CO2 + CoA + 3-Oxoeicosa-Cis,Cis,Cis-11,14,17-Trienoyl Coenzyme A in the cytosol. Very-Long-Chain 3-Oxoacyl Coenzyme A Synthase (EC 2.3.1.199), encoded by ELOVL5 or ELOVL1 or ELOVL4 or ELOVL3 or ELOVL7 or ELOVL6 or ELOVL2. PMID 10970790.
- H+ + NADPH + 3-Oxoeicosa-Cis,Cis,Cis-11,14,17-Trienoyl Coenzyme A => NADP+ + (3S)-Hydroxy-Eicosa-Cis,Cis,Cis-11,14,17-Trienoyl Coenzyme A in the cytosol. Very-Long-Chain 3-Oxoacyl Coenzyme A Reductase (EC 1.1.1.330), encoded by HSD17B12. PMID 10970790.
- (3S)-Hydroxy-Eicosa-Cis,Cis,Cis-11,14,17-Trienoyl Coenzyme A => H2O + Trans,Cis,Cis,Cis-2,11,14,17-Eicosatetraenoyl Coenzyme A in the cytosol. Very-Long-Chain (3R)-3-Hydroxyacyl Coenzyme A Dehydratase (EC 4.2.1.134), encoded by HACD3 or HIGD2A or HACD1 or HACD4 or HACD2. PMID 10970790.
- H+ + NADPH + Trans,Cis,Cis,Cis-2,11,14,17-Eicosatetraenoyl Coenzyme A => NADP+ + 11Z,14Z,17Z-Eicosatrienoyl Coenzyme A in the cytosol. Very-Long-Chain Enoyl Coenzyme A Reductase (EC 1.3.1.93), encoded by TECR or TECRL. PMID 10970790.
- H2O + 15R-Hydroxy-5Z,8Z,11Z,13E,17Z-Eicosapentaenoic Acid <=> 2 H+ + 15(S)-Hydroperoxy-Epe in the cytosol. HMR 2560 (EC 1.14.19.1), no gene assigned.
- 2 H+ + 15(S)-Hydroperoxy-Epe => 15S-Hydroperoxyeicosatetraenoate in the cytosol. HMR 2558 (EC 1.3.1.93), no gene assigned.
- 2 H+ + 15(S)-Hydroperoxy-Epe => H2O + 15R-Hydroxy-5Z,8Z,11Z,13E,17Z-Eicosapentaenoic Acid in the endoplasmic reticulum. HMR 2571 (EC 1.14.19.1), no gene assigned.
- 2 Oxygen + H+ + NADPH + Timnodonic Acid C20:5, N-3 => H2O + NADP+ + Prostaglandin H3 in the cytosol. Prostaglandin-Endoperoxide Synthase (EC 1.14.99.1), encoded by PTGS2 or PTGS1 or TBCB.
- ATP + CoA + Dodecanoic Acid => AMP + Diphosphate + Lauroyl Coenzyme A in the endoplasmic reticulum. Long-Chain-Fatty-Acid Coenzyme A Ligase (EC 6.2.1.3), encoded by ACSL4 or ACSBG1 or ACSL3 or ACSBG2 or SLC27A2 or ACSL1 or ACSL6 or ACSL5.
- ATP + CoA + Tridecanoic Acid => AMP + Diphosphate + Tridecanoyl Coenzyme A in the endoplasmic reticulum. Long-Chain-Fatty-Acid Coenzyme A Ligase (EC 6.2.1.3), encoded by ACSL4 or ACSBG1 or ACSL3 or ACSBG2 or SLC27A2 or ACSL1 or ACSL6 or ACSL5.
- ATP + CoA + Tetradecanoic Acid => AMP + Diphosphate + Myristoyl Coenzyme A in the endoplasmic reticulum. Long-Chain-Fatty-Acid Coenzyme A Ligase (EC 6.2.1.3), encoded by ACSL4 or ACSBG1 or ACSL3 or ACSBG2 or SLC27A2 or ACSL1 or ACSL6 or ACSL5.
- ATP + CoA + 5Z-Tetradecenoic Acid => AMP + Diphosphate + 5Z-Tetradecenoyl Coenzyme A in the endoplasmic reticulum. Long-Chain-Fatty-Acid Coenzyme A Ligase (EC 6.2.1.3), encoded by ACSL4 or ACSBG1 or ACSL3 or ACSBG2 or SLC27A2 or ACSL1 or ACSL6 or ACSL5.
- ATP + CoA + 9E-Tetradecenoic Acid (N-C14:1) => AMP + Diphosphate + 9E-Tetradecenoyl Coenzyme A in the endoplasmic reticulum. Long-Chain-Fatty-Acid Coenzyme A Ligase (EC 6.2.1.3), encoded by ACSL4 or ACSBG1 or ACSL3 or ACSBG2 or SLC27A2 or ACSL1 or ACSL6 or ACSL5.
- ATP + CoA + 7Z-Tetradecenoic Acid => AMP + Diphosphate + Cis-Myrist-7-Enoyl Coenzyme A in the endoplasmic reticulum. Long-Chain-Fatty-Acid Coenzyme A Ligase (EC 6.2.1.3), encoded by ACSL4 or ACSBG1 or ACSL3 or ACSBG2 or SLC27A2 or ACSL1 or ACSL6 or ACSL5.
- ATP + CoA + Pentadecanoic Acid => AMP + Diphosphate + Pentadecanoyl Coenzyme A in the endoplasmic reticulum. Long-Chain-Fatty-Acid Coenzyme A Ligase (EC 6.2.1.3), encoded by ACSL4 or ACSBG1 or ACSL3 or ACSBG2 or SLC27A2 or ACSL1 or ACSL6 or ACSL5.
- ATP + CoA + 7Z-Hexadecenoic Acid => AMP + Diphosphate + 7Z-Hexadecenoyl Coenzyme A in the endoplasmic reticulum. Long-Chain-Fatty-Acid Coenzyme A Ligase (EC 6.2.1.3), encoded by ACSL4 or ACSBG1 or ACSL3 or ACSBG2 or SLC27A2 or ACSL1 or ACSL6 or ACSL5.
- ATP + CoA + Margaric Acid => AMP + Diphosphate + Heptadecanoyl Coenzyme A in the endoplasmic reticulum. Long-Chain-Fatty-Acid Coenzyme A Ligase (EC 6.2.1.3), encoded by ACSL4 or ACSBG1 or ACSL3 or ACSBG2 or SLC27A2 or ACSL1 or ACSL6 or ACSL5.
- ATP + CoA + 10Z-Heptadecenoic Acid => AMP + Diphosphate + 10Z-Heptadecenoyl Coenzyme A in the endoplasmic reticulum. Long-Chain-Fatty-Acid Coenzyme A Ligase (EC 6.2.1.3), encoded by ACSL4 or ACSBG1 or ACSL3 or ACSBG2 or SLC27A2 or ACSL1 or ACSL6 or ACSL5.
- ATP + CoA + 9Z-Heptadecenoic Acid => AMP + Diphosphate + 9Z-Heptadecenoyl Coenzyme A in the endoplasmic reticulum. Long-Chain-Fatty-Acid Coenzyme A Ligase (EC 6.2.1.3), encoded by ACSL4 or ACSBG1 or ACSL3 or ACSBG2 or SLC27A2 or ACSL1 or ACSL6 or ACSL5.
- ATP + CoA + (9E)-Octadecenoic Acid => AMP + Diphosphate + 9E-Octadecenoic Acid in the endoplasmic reticulum. Long-Chain-Fatty-Acid Coenzyme A Ligase (EC 6.2.1.3), encoded by ACSL4 or ACSBG1 or ACSL3 or ACSBG2 or SLC27A2 or ACSL1 or ACSL6 or ACSL5.
- ATP + CoA + 13Z-Octadecenoic Acid => AMP + Diphosphate + 13Z-Octadecenoyl Coenzyme A in the endoplasmic reticulum. Long-Chain-Fatty-Acid Coenzyme A Ligase (EC 6.2.1.3), encoded by ACSL4 or ACSBG1 or ACSL3 or ACSBG2 or SLC27A2 or ACSL1 or ACSL6 or ACSL5.
- ATP + CoA + Vaccenic Acid => AMP + Diphosphate + 11Z-Octadecenoyl Coenzyme A in the endoplasmic reticulum. Long-Chain-Fatty-Acid Coenzyme A Ligase (EC 6.2.1.3), encoded by ACSL4 or ACSBG1 or ACSL3 or ACSBG2 or SLC27A2 or ACSL1 or ACSL6 or ACSL5.
- ATP + CoA + Linoelaidic Acid (All Trans C18:2) => AMP + Diphosphate + (6Z,9Z)-Octadecadienoyl Coenzyme A in the endoplasmic reticulum. Long-Chain-Fatty-Acid Coenzyme A Ligase (EC 6.2.1.3), encoded by ACSL4 or ACSBG1 or ACSL3 or ACSBG2 or SLC27A2 or ACSL1 or ACSL6 or ACSL5.
- ATP + CoA + Nonadecanoic Acid => AMP + Diphosphate + Nonadecanoyl Coenzyme A in the endoplasmic reticulum. Long-Chain-Fatty-Acid Coenzyme A Ligase (EC 6.2.1.3), encoded by ACSL4 or ACSBG1 or ACSL3 or ACSBG2 or SLC27A2 or ACSL1 or ACSL6 or ACSL5.
- ATP + CoA + Arachidic Acid => AMP + Diphosphate + Arachidoyl Coenzyme A in the endoplasmic reticulum. Long-Chain-Fatty-Acid Coenzyme A Ligase (EC 6.2.1.3), encoded by ACSL4 or ACSBG1 or ACSL3 or ACSBG2 or SLC27A2 or ACSL1 or ACSL6 or ACSL5.
- ATP + CoA + 11-Cis-Eicosenoate => AMP + Diphosphate + 11Z-Eicosenoyl Coenzyme A in the endoplasmic reticulum. Long-Chain-Fatty-Acid Coenzyme A Ligase (EC 6.2.1.3), encoded by ACSL4 or ACSBG1 or ACSL3 or ACSBG2 or SLC27A2 or ACSL1 or ACSL6 or ACSL5.
- ATP + CoA + 13Z-Eicosenoic Acid => AMP + Diphosphate + 13Z-Eicosenoyl Coenzyme A in the endoplasmic reticulum. Long-Chain-Fatty-Acid Coenzyme A Ligase (EC 6.2.1.3), encoded by ACSL4 or ACSBG1 or ACSL3 or ACSBG2 or SLC27A2 or ACSL1 or ACSL6 or ACSL5.
- ATP + CoA + 9Z-Eicosenoic Acid => AMP + Diphosphate + 9Z-Eicosenoyl Coenzyme A in the endoplasmic reticulum. Long-Chain-Fatty-Acid Coenzyme A Ligase (EC 6.2.1.3), encoded by ACSL4 or ACSBG1 or ACSL3 or ACSBG2 or SLC27A2 or ACSL1 or ACSL6 or ACSL5.
- ATP + CoA + 8Z,11Z-Eicosadienoic Acid => AMP + Diphosphate + 8Z,11Z-Eicosadienoyl Coenzyme A in the endoplasmic reticulum. Long-Chain-Fatty-Acid Coenzyme A Ligase (EC 6.2.1.3), encoded by ACSL4 or ACSBG1 or ACSL3 or ACSBG2 or SLC27A2 or ACSL1 or ACSL6 or ACSL5.
- ATP + CoA + 5Z,8Z,11Z-Eicosatrienoic Acid => AMP + H+ + Diphosphate + 5Z,8Z,11Z-Eicosatrienoyl Coenzyme A in the endoplasmic reticulum. Long-Chain-Fatty-Acid Coenzyme A Ligase (EC 6.2.1.3), encoded by ACSL4 or ACSBG1 or ACSL3 or ACSBG2 or SLC27A2 or ACSL1 or ACSL6 or ACSL5.
- ATP + CoA + Heneicosanoic Acid => AMP + Diphosphate + Heneicosanoyl Coenzyme A in the endoplasmic reticulum. Long-Chain-Fatty-Acid Coenzyme A Ligase (EC 6.2.1.3), encoded by ACSL4 or ACSBG1 or ACSL3 or ACSBG2 or SLC27A2 or ACSL1 or ACSL6 or ACSL5.
- ATP + CoA + Docosanoic Acid => AMP + Diphosphate + Docosanoyl Coenzyme A in the endoplasmic reticulum. Long-Chain-Fatty-Acid Coenzyme A Ligase (EC 6.2.1.3), encoded by ACSL4 or ACSBG1 or ACSL3 or ACSBG2 or SLC27A2 or ACSL1 or ACSL6 or ACSL5.
- ATP + CoA + 13-Docosenoate => AMP + Diphosphate + Docosenoyl Coenzyme A in the endoplasmic reticulum. Long-Chain-Fatty-Acid Coenzyme A Ligase (EC 6.2.1.3), encoded by ACSL4 or ACSBG1 or ACSL3 or ACSBG2 or SLC27A2 or ACSL1 or ACSL6 or ACSL5.
- ATP + CoA + 11Z-Docosenoic Acid => AMP + Diphosphate + 11Z-Docosenoyl Coenzyme A in the endoplasmic reticulum. Long-Chain-Fatty-Acid Coenzyme A Ligase (EC 6.2.1.3), encoded by ACSL4 or ACSBG1 or ACSL3 or ACSBG2 or SLC27A2 or ACSL1 or ACSL6 or ACSL5.
- ATP + CoA + Tricosanoic Acid => AMP + Diphosphate + Tricosanoyl Coenzyme A in the endoplasmic reticulum. Long-Chain-Fatty-Acid Coenzyme A Ligase (EC 6.2.1.3), encoded by ACSL4 or ACSBG1 or ACSL3 or ACSBG2 or SLC27A2 or ACSL1 or ACSL6 or ACSL5.
- ATP + CoA + Lignocerate => AMP + Diphosphate + Tetracosanoyl Coenzyme A in the endoplasmic reticulum. Long-Chain-Fatty-Acid Coenzyme A Ligase (EC 6.2.1.3), encoded by ACSL4 or ACSBG1 or ACSL3 or ACSBG2 or SLC27A2 or ACSL1 or ACSL6 or ACSL5.
- ATP + CoA + Nervonic Acid => AMP + Diphosphate + Cis-15-Tetracosenoyl Coenzyme A in the endoplasmic reticulum. Long-Chain-Fatty-Acid Coenzyme A Ligase (EC 6.2.1.3), encoded by ACSL4 or ACSBG1 or ACSL3 or ACSBG2 or SLC27A2 or ACSL1 or ACSL6 or ACSL5.
- ATP + CoA + Cerotic Acid => AMP + Diphosphate + Hexacosanoyl Coenzyme A in the endoplasmic reticulum. Long-Chain-Fatty-Acid Coenzyme A Ligase (EC 6.2.1.3), encoded by ACSL4 or ACSBG1 or ACSL3 or ACSBG2 or SLC27A2 or ACSL1 or ACSL6 or ACSL5.
- ATP + CoA + 17Z-Hexacosenoic Acid => AMP + Diphosphate + 17Z-Hexacosenoyl Coenzyme A in the endoplasmic reticulum. Long-Chain-Fatty-Acid Coenzyme A Ligase (EC 6.2.1.3), encoded by ACSL4 or ACSBG1 or ACSL3 or ACSBG2 or SLC27A2 or ACSL1 or ACSL6 or ACSL5.
- ATP + CoA + Stearidonic Acid C18:4, N-3 => AMP + Diphosphate + Stearidonoyl Coenzyme A in the endoplasmic reticulum. Long-Chain-Fatty-Acid Coenzyme A Ligase (EC 6.2.1.3), encoded by ACSL4 or ACSBG1 or ACSL3 or ACSBG2 or SLC27A2 or ACSL1 or ACSL6 or ACSL5.
- ATP + CoA + Omega-3-Arachidonic Acid => AMP + Diphosphate + (8Z,11Z,14Z,17Z)-Eicosatetraenoyl Coenzyme A in the endoplasmic reticulum. Long-Chain-Fatty-Acid Coenzyme A Ligase (EC 6.2.1.3), encoded by ACSL4 or ACSBG1 or ACSL3 or ACSBG2 or SLC27A2 or ACSL1 or ACSL6 or ACSL5.
- ATP + CoA + Docosapentaenoic Acid => AMP + Diphosphate + Docosa-7,10,13,16,19-All-Cis-Pentaenoyl Coenzyme A in the endoplasmic reticulum. Long-Chain-Fatty-Acid Coenzyme A Ligase (EC 6.2.1.3), encoded by ACSL4 or ACSBG1 or ACSL3 or ACSBG2 or SLC27A2 or ACSL1 or ACSL6 or ACSL5.
- ATP + CoA + 9Z,12Z,15Z,18Z,21Z-Tetracosapentaenoic Acid => AMP + Diphosphate + (9Z,12Z,15Z,18Z,21Z)-Tetracosapentaenoyl Coenzyme A in the endoplasmic reticulum. Long-Chain-Fatty-Acid Coenzyme A Ligase (EC 6.2.1.3), encoded by ACSL4 or ACSBG1 or ACSL3 or ACSBG2 or SLC27A2 or ACSL1 or ACSL6 or ACSL5.
- ATP + CoA + Cervonic Acid, C22:6 N-3 => AMP + Diphosphate + Cervonyl Coenzyme A in the endoplasmic reticulum. Long-Chain-Fatty-Acid Coenzyme A Ligase (EC 6.2.1.3), encoded by ACSL4 or ACSBG1 or ACSL3 or ACSBG2 or SLC27A2 or ACSL1 or ACSL6 or ACSL5.
- ATP + CoA + 11Z,14Z,17Z-Eicosatrienoic Acid => AMP + Diphosphate + 11Z,14Z,17Z-Eicosatrienoyl Coenzyme A in the endoplasmic reticulum. Long-Chain-Fatty-Acid Coenzyme A Ligase (EC 6.2.1.3), encoded by ACSL4 or ACSBG1 or ACSL3 or ACSBG2 or SLC27A2 or ACSL1 or ACSL6 or ACSL5.
- ATP + CoA + 13Z,16Z,19Z-Docosatrienoic Acid => AMP + Diphosphate + 13Z,16Z,19Z-Docosatrienoyl Coenzyme A in the endoplasmic reticulum. Long-Chain-Fatty-Acid Coenzyme A Ligase (EC 6.2.1.3), encoded by ACSL4 or ACSBG1 or ACSL3 or ACSBG2 or SLC27A2 or ACSL1 or ACSL6 or ACSL5.
- ATP + CoA + Dihomo-Gamma-Linolenate => AMP + Diphosphate + Dihomo-Gamma-Linolenyl Coenzyme A in the endoplasmic reticulum. Long-Chain-Fatty-Acid Coenzyme A Ligase (EC 6.2.1.3), encoded by ACSL4 or ACSBG1 or ACSL3 or ACSBG2 or SLC27A2 or ACSL1 or ACSL6 or ACSL5.
- ATP + CoA + Adrenic Acid => AMP + Diphosphate + Adrenoyl Coenzyme A in the endoplasmic reticulum. Long-Chain-Fatty-Acid Coenzyme A Ligase (EC 6.2.1.3), encoded by ACSL4 or ACSBG1 or ACSL3 or ACSBG2 or SLC27A2 or ACSL1 or ACSL6 or ACSL5.
- ATP + CoA + 9Z,12Z,15Z,18Z-Tetracosatetraenoic Acid => AMP + Diphosphate + (9Z,12Z,15Z,18Z)-Tetracosatetraenoyl Coenzyme A in the endoplasmic reticulum. Long-Chain-Fatty-Acid Coenzyme A Ligase (EC 6.2.1.3), encoded by ACSL4 or ACSBG1 or ACSL3 or ACSBG2 or SLC27A2 or ACSL1 or ACSL6 or ACSL5.
- ATP + CoA + (4Z,7Z,10Z,13Z,16Z)-Docosa-4,7,10,13,16-Pentaenoic Acid => AMP + Diphosphate + (4Z,7Z,10Z,13Z,16Z)-Docosapentaenoyl Coenzyme A in the endoplasmic reticulum. Long-Chain-Fatty-Acid Coenzyme A Ligase (EC 6.2.1.3), encoded by ACSL4 or ACSBG1 or ACSL3 or ACSBG2 or SLC27A2 or ACSL1 or ACSL6 or ACSL5.
- ATP + CoA + 11Z,14Z-Eicosadienoic Acid => AMP + Diphosphate + (11Z,14Z)-Icosadienoyl Coenzyme A in the endoplasmic reticulum. Long-Chain-Fatty-Acid Coenzyme A Ligase (EC 6.2.1.3), encoded by ACSL4 or ACSBG1 or ACSL3 or ACSBG2 or SLC27A2 or ACSL1 or ACSL6 or ACSL5.
- ATP + CoA + 13Z,16Z-Docosadienoic Acid => AMP + Diphosphate + 13Z,16Z-Docosadienoyl Coenzyme A in the endoplasmic reticulum. Long-Chain-Fatty-Acid Coenzyme A Ligase (EC 6.2.1.3), encoded by ACSL4 or ACSBG1 or ACSL3 or ACSBG2 or SLC27A2 or ACSL1 or ACSL6 or ACSL5.
- H+ + NADPH + 2-Trans-Cis,Cis,Cis,Cis-4,8,11,14-Eicosapentaenoyl Coenzyme A => NADP+ + Trans-3-Cis-8,11,14-Eicosatetraenoyl Coenzyme A in the mitochondrion. 2, 4-Dienoyl Coenzyme A Reductase (NADPH) (EC 1.3.1.34), encoded by DECR1 or DECR2. PMID 10407780, 7775433.
- Trans-3-Cis-8,11,14-Eicosatetraenoyl Coenzyme A => Trans-2-Cis,Cis,Cis-8,11,14-Eicosatetraenoyl Coenzyme A in the mitochondrion. Dodecenoyl Coenzyme A Isomerase (EC 5.3.3.8, 5.3.3.-), encoded by ECH1 or ECI1 or ECI2. PMID 10407780, 7775433.
- H2O + Trans-2-Cis,Cis,Cis-8,11,14-Eicosatetraenoyl Coenzyme A => 3(S)-Hydroxy-Dihomo-Gama-Linolenoyl Coenzyme A in the mitochondrion. Enoyl Coenzyme A Hydratase (EC 4.2.1.17), encoded by HADHA or ECHS1. PMID 7775433, 10407780, 10970790.
- NAD+ + 3(S)-Hydroxy-Dihomo-Gama-Linolenoyl Coenzyme A => H+ + NADH + 3-Oxo-Dihomo-Gama-Linolenoyl Coenzyme A in the mitochondrion. 3-Hydroxyacyl Coenzyme A Dehydrogenase (EC 1.1.1.35, 1.1.1.211), encoded by HSD17B10 or HADHA or HADH. PMID 7775433, 10407780, 10970790.
- CoA + 3-Oxo-Dihomo-Gama-Linolenoyl Coenzyme A => Acetyl Coenzyme A + Gamma-Linolenoyl Coenzyme A in the mitochondrion. Acetyl Coenzyme A C-Acyltransferase (EC 2.3.1.16, 1.1.1.211), encoded by HADHA or HADHB or ACAA2. PMID 10407780, 7775433.
- FAD + Gamma-Linolenoyl Coenzyme A => FADH2 + 2E,6Z,9Z,12Z-Octadecatetraenoyl Coenzyme A in the mitochondrion. Medium-Chain Acyl Coenzyme A Dehydrogenase (EC 1.3.8.7, 1.3.8.8, 1.3.8.9, 1.3.99.-), encoded by ACADVL or ACADL or ACADM or ACAD9. PMID 10407780, 7775433.
- H2O + 2E,6Z,9Z,12Z-Octadecatetraenoyl Coenzyme A => 3(S)-Hydroxy-6Z,9Z,12Z-Octadecatrienoyl Coenzyme A in the mitochondrion. Enoyl Coenzyme A Hydratase (EC 4.2.1.17), encoded by HADHA or ECHS1. PMID 10407780, 7775433.
- NAD+ + 3(S)-Hydroxy-6Z,9Z,12Z-Octadecatrienoyl Coenzyme A => H+ + NADH + 3-Oxo-6Z,9Z,12Z-Octadecatrienoyl Coenzyme A in the mitochondrion. 3-Hydroxyacyl Coenzyme A Dehydrogenase (EC 1.1.1.35, 1.1.1.211), encoded by HSD17B10 or HADHA or HADH. PMID 10407780, 7775433.
- CoA + 3-Oxo-6Z,9Z,12Z-Octadecatrienoyl Coenzyme A => Acetyl Coenzyme A + 4Z,7Z,10Z-Hexadecatrienoyl Coenzyme A in the mitochondrion. Acetyl Coenzyme A C-Acyltransferase (EC 2.3.1.16, 1.1.1.211), encoded by HADHA or HADHB or ACAA2. PMID 10407780, 7775433.
- Oxygen + 4Z,7Z,10Z-Hexadecatrienoyl Coenzyme A => Hydrogen Peroxide + 2E,4Z,7Z,10Z-Hexadecatetraenoyl Coenzyme A in the mitochondrion. Medium-Chain Acyl Coenzyme A Dehydrogenase (EC 1.3.8.7, 1.3.8.8, 1.3.8.9, 1.3.99.-), encoded by ACADVL or ACADL or ACADM or ACAD9. PMID 10407780, 7775433.
- H+ + NADPH + 2E,4Z,7Z,10Z-Hexadecatetraenoyl Coenzyme A => NADP+ + 3Z,7Z,10Z-Hexadecatrienoyl Coenzyme A in the mitochondrion. 2, 4-Dienoyl Coenzyme A Reductase (NADPH) (EC 1.3.1.34), encoded by DECR1 or DECR2. PMID 10407780, 7775433.
- FAD + Dihomo-Gamma-Linolenyl Coenzyme A => FADH2 + Trans-2-Cis,Cis,Cis-8,11,14-Eicosatetraenoyl Coenzyme A in the mitochondrion. Medium-Chain Acyl Coenzyme A Dehydrogenase (EC 1.3.8.7, 1.3.8.8, 1.3.8.9, 1.3.99.-), encoded by ACADVL or ACADL or ACADM or ACAD9.
- ATP + CoA + Octadecanoate (N-C18:0) => AMP + Diphosphate + Stearoyl Coenzyme A (N-C18:0 Coenzyme A) in the endoplasmic reticulum. Long-Chain-Fatty-Acid Coenzyme A Ligase (EC 6.2.1.3), encoded by ACSL4 or ACSBG1 or ACOT2 or ACSL3 or ACSBG2 or SLC27A2 or ACSL1 or ACSL6 or ACOT4 or ACSL5. PMID 8584017.